887929.3 (emmamglass/ProbioticsAndWomensHealth): beta-Alanine metabolism
Organism: Pseudoramibacter alactolyticus ATCC 23263
4 reactions and 4 genes.
The model file names no subsystems; reactions are grouped by the subsystem or pathway that their identifiers have in BiGG, VMH, KEGG or MetaCyc, so a group may be only a fragment of its pathway.
The model names genes by KEGG entries, such as rum:CK1_24080. These are probably homologs, not this organism's own genes.

reaction | equation | compartment | EC | gene rule | PMID
L-Aspartate 1-Carboxy-Lyase (Beta-Alanine-Forming) | L-Aspartate + H+ → beta-Alanine + CO2 | cytosol | 4.1.1.11, 4.1.1.15 | rum:CK1_24080 | -
3-aminopropanal:NAD+ oxidoreductase | 3-Aminopropanal + H2O + NAD ⇌ NADH + 2 H+ + beta-Alanine | cytosol | 1.2.1.-, 1.2.1.19, 1.2.1.3 | ibu:IB211_02280 | -
Pantoate:Beta-Alanine Ligase (Amp-Forming) | Pantoate + ATP + beta-Alanine → PAN + PPi + AMP + 2 H+ | cytosol | 6.3.2.1 | ehl:EHLA_0339 | -
Propanoyl-Coa:(Acceptor) 2,3-Oxidoreductase | Acrylyl-CoA + FADH2 → FAD + Propionyl-CoA | cytosol | 1.3.99.3 | capr:EQM14_09405 | -

Genes: rum:CK1_24080, ibu:IB211_02280, ehl:EHLA_0339, capr:EQM14_09405